One carbon pool by folate in Gardnerella vaginalis 409-05
Subsystem of 553190.4 (emmamglass/bacterialvaginosis_interactions), a genome-scale metabolic model of Gardnerella vaginalis 409-05. It holds 14 reactions and 9 genes.
The model file names no subsystems; reactions are grouped by the subsystem or pathway that their identifiers have in BiGG, VMH, KEGG or MetaCyc, so a group may be only a fragment of its pathway.
Identifiers like lpil:LIP_0154 are KEGG genes, often of other species, which seem to stand in for this genome's matching genes.

- 5-Formyltetrahydrofolate + ATP -> 5-10-Methenyltetrahydrofolate + ADP + Phosphate in the cytosol. 5-Formyltetrahydrofolate Cyclo-Ligase (EC 6.3.3.2), encoded by lpil:LIP_0154.
- 2 H+ + Tetrahydrofolate + N-Formyl-GAR <-> H2O + 5-10-Methenyltetrahydrofolate + GAR in the cytosol. N2-Formyl-N1-(5-phospho-D-ribosyl)glycinamide formyltransferase (EC 2.1.2.2), encoded by gva:HMPREF0424_1029.
- H+ + 10-Formyltetrahydrofolate <-> H2O + 5-10-Methenyltetrahydrofolate in the cytosol. Methenyltetrahydrofolate Cyclohydrolase (EC 3.5.4.9), encoded by gva:HMPREF0424_0600.
- NADPH + 5-10-Methenyltetrahydrofolate <-> NADP + 5-10-Methylenetetrahydrofolate in the cytosol. Methylenetetrahydrofolate Dehydrogenase (Nadp+) (EC 1.5.1.5), encoded by gva:HMPREF0424_0600.
- 5-10-Methylenetetrahydrofolate + NADH + H+ <-> 5-Methyltetrahydrofolate + NAD in the cytosol. 5-Methyltetrahydrofolate:Nad+ Oxidoreductase (EC 1.5.1.20), encoded by gva:HMPREF0424_0933.
- NADPH + H+ + 5-10-Methylenetetrahydrofolate <-> NADP + 5-Methyltetrahydrofolate in the cytosol. 5,10-methylenetetrahydrofolate reductase (FADH)-(NADP) (EC 1.5.1.20), encoded by gva:HMPREF0424_0933.
- Formate + Tetrahydrofolate + ATP <-> 10-Formyltetrahydrofolate + ADP + Phosphate in the cytosol. Formate--Tetrahydrofolate Ligase (EC 6.3.4.3), encoded by gva:HMPREF0424_1261.
- L-Methionyl-tRNA + 10-Formyltetrahydrofolate <-> N-Formylmethionyl-tRNA + H+ + Tetrahydrofolate in the cytosol. 10-Formyltetrahydrofolate:L-methionyl-tRNA N-formyltransferase (EC 2.1.2.9), encoded by gva:HMPREF0424_0899 or thep:DYI95_004580 or tmr:Tmar_0918.
- Folate + 2 NADPH + 2 H+ <-> 2 NADP + Tetrahydrofolate in the cytosol. 5,6,7,8-Tetrahydrofolate:Nadp+ Oxidoreductase (EC 1.5.1.3), encoded by gva:HMPREF0424_0405.
- NADP + Tetrahydrofolate <-> NADPH + H+ + Dihydrofolate in the cytosol. 5,6,7,8-tetrahydrofolate:NADP+ oxidoreductase (EC 1.5.1.3), encoded by gva:HMPREF0424_0405.
- NAD + Dihydrofolate <-> NADH + H+ + Folate in the cytosol. Dihydrofolate:NAD+ oxidoreductase (EC 1.5.1.3), encoded by gva:HMPREF0424_0405.
- 2 NAD + Tetrahydrofolate <-> 2 NADH + 2 H+ + Folate in the cytosol. 5,6,7,8-Tetrahydrofolate:NAD+ oxidoreductase (EC 1.5.1.3), encoded by gva:HMPREF0424_0405.
- NADP + Dihydrofolate <-> NADPH + H+ + Folate in the cytosol. Dihydrofolate:NADP+ oxidoreductase (EC 1.5.1.3), encoded by gva:HMPREF0424_0405.
- NADH + H+ + Dihydrofolate <-> NAD + Tetrahydrofolate in the cytosol. 5,6,7,8-Tetrahydrofolate:NAD+ oxidoreductase (EC 1.5.1.3), encoded by gva:HMPREF0424_0405.

Genes: gva:HMPREF0424_0933, gva:HMPREF0424_1261, gva:HMPREF0424_0405, gva:HMPREF0424_0899, thep:DYI95_004580, tmr:Tmar_0918, lpil:LIP_0154, gva:HMPREF0424_1029, gva:HMPREF0424_0600